Pathway: Starch and sucrose metabolism - Lactiplantibacillus plantarum WCFS1
KEGG pathway lpl00500
Organism: Lactiplantibacillus plantarum WCFS1 (Prokaryotes > Bacteria > Bacilli > Lactiplantibacillus)
The steps and any description are KEGG's general ones. This genome's genes are matched to them by orthology.
Class: Metabolism > Carbohydrate metabolism

## Glycogen biosynthesis, glucose-1P => glycogen/starch (module M00854, complete in this genome)
1) D-Glucose 1-phosphate => UDP-glucose. UTP + D-Glucose 1-phosphate <=> Diphosphate + UDP-glucose (R00289, EC 2.7.7.9). Catalysed by UTP--glucose-1-phosphate uridylyltransferase: galU (lp_0757).
2) UDP-glucose => Amylose. Reaction R00292. No gene is listed for this step.
3) From the substrate of step 1: D-Glucose 1-phosphate => ADP-glucose. ATP + D-Glucose 1-phosphate <=> Diphosphate + ADP-glucose (R00948, EC 2.7.7.27). Catalysed by glucose-1-phosphate adenylyltransferase: glgC (lp_0021), glgD (lp_0022).
4) ADP-glucose => Amylose. ADP-glucose + Amylose <=> ADP + Amylose (R02421, EC 2.4.1.21). Catalysed by starch synthase: glgA (lp_0023).
5) Amylose <=> Starch (R02110, EC 2.4.1.18). Catalysed by 1,4-alpha-glucan branching enzyme: glgB (lp_0020).

## Glycogen degradation, glycogen => glucose-6P (module M00855, partly present)
1) Starch => D-Glucose 1-phosphate. Starch + Orthophosphate <=> Amylose + D-Glucose 1-phosphate (R02111, EC 2.4.1.1). Catalysed by glycogen phosphorylase: glgP (lp_0024).
2) D-Glucose 1-phosphate <=> D-Glucose 6-phosphate (R08639, EC 5.4.2.2). Catalysed by phosphoglucomutase: pgm (lp_0764).

## Further reactions
D-Glucose => D-Glucose 6-phosphate. ATP + D-Glucose <=> ADP + D-Glucose 6-phosphate (R00299, EC 2.7.1.2). Catalysed by glucokinase: lp_1573.
alpha,alpha-Trehalose => D-Glucose + beta-D-Glucose 1-phosphate. alpha,alpha-Trehalose + Orthophosphate <=> D-Glucose + beta-D-Glucose 1-phosphate (R02727, EC 2.4.1.64). Catalysed by alpha,alpha-trehalose phosphorylase: treP (lp_3530).
beta-D-Glucose 1-phosphate <=> D-Glucose 6-phosphate (R11310, EC 5.4.2.6). Catalysed by beta-phosphoglucomutase: pgmB1 (lp_0027), pgmB2 (lp_0066).
D-Glucose 6-phosphate <=> D-Fructose 6-phosphate (R00771, EC 5.3.1.9). Catalysed by glucose-6-phosphate isomerase: pgi (lp_2502).
alpha,alpha'-Trehalose 6-phosphate => D-Glucose + D-Glucose 6-phosphate. H2O + alpha,alpha'-Trehalose 6-phosphate <=> D-Glucose + D-Glucose 6-phosphate (R00837, EC 3.2.1.93). Catalysed by trehalose-6-phosphate hydrolase: treA (lp_0263).
alpha,alpha-Trehalose => alpha,alpha'-Trehalose 6-phosphate. alpha,alpha-Trehalose + Protein N(pi)-phospho-L-histidine <=> alpha,alpha'-Trehalose 6-phosphate + Protein histidine (R02780, EC 2.7.1.201). Catalysed by sugar PTS system EIIA component: pts32A (lp_3520), pts11A (lp_0884), pts23A (lp_3008).
Cellobiose => 6-Phospho-beta-D-glucosyl-(1,4)-D-glucose. Protein N(pi)-phospho-L-histidine + Cellobiose <=> Protein histidine + 6-Phospho-beta-D-glucosyl-(1,4)-D-glucose (R11172, EC 2.7.1.205). Catalysed by cellobiose PTS system EIIA component: pts20A (lp_2780), lp_0934, pts15A (lp_1398); cellobiose PTS system EIIB component: pts23B (lp_3009), pts15B (lp_1399), pts20B (lp_2781); cellobiose PTS system EIIC component: pts3C (lp_0247), pts23C (lp_3010), pts29C (lp_3507), pts13C (lp_1155), pts14C (lp_1164), pts15C (lp_1400), pts6C (lp_0286), pts7C (lp_0436), pts8C (lp_0439).
6-Phospho-beta-D-glucosyl-(1,4)-D-glucose => D-Glucose 6-phosphate + D-Glucose. 6-Phospho-beta-D-glucosyl-(1,4)-D-glucose + H2O <=> D-Glucose + D-Glucose 6-phosphate (R00839, EC 3.2.1.86). Catalysed by 6-phospho-beta-glucosidase: pbg4 (lp_2777), pbg5 (lp_2778), pbg3 (lp_1401), pbg1 (lp_0440), pbg9 (lp_3525), pbg10 (lp_3526), pbg6 (lp_3011), pbg7 (lp_3132), bgl (lp_3629), pbg8 (lp_3512), pbg2 (lp_0906).
Starch <=> Dextrin + Maltose (R02112, EC 3.2.1.1, 3.2.1.133). Catalysed by alpha-amylase: malS (lp_0179); cyclomaltodextrinase / maltogenic alpha-amylase / neopullulanase: lp_2757.
Maltose => D-Glucose. Maltose + H2O <=> 2 D-Glucose (R00028, EC 3.2.1.20). Catalysed by alpha-glucosidase: malA1 (lp_0174), lp_0189, lp_0193, agl (lp_3534), lp_3220.
Maltose => D-Glucose + beta-D-Glucose 1-phosphate. Maltose + Orthophosphate <=> D-Glucose + beta-D-Glucose 1-phosphate (R01555, EC 2.4.1.8). Catalysed by maltose phosphorylase: mapB (lp_0181), mapA (lp_1730).
Maltose => Maltose 6'-phosphate. Protein N(pi)-phospho-L-histidine + Maltose <=> Protein histidine + Maltose 6'-phosphate (R04111, EC 2.7.1.208). Catalysed by sugar PTS system EIIA component: pts32A, pts11A, pts23A.
Dextrin => D-Glucose. Dextrin + H2O <=> D-Glucose + Dextrin (R01791, EC 3.2.1.10). Catalysed by oligo-1,6-glucosidase: lp_3627.
Cyclomaltodextrin => Maltodextrin. Cyclomaltodextrin + H2O <=> Maltodextrin (R03122, EC 3.2.1.54). Catalysed by cyclomaltodextrinase / maltogenic alpha-amylase / neopullulanase: lp_2757.
Maltodextrin => Maltose. Maltodextrin + H2O <=> Maltose (R11262, EC 3.2.1.1, 3.2.1.133). Catalysed by alpha-amylase: malS; cyclomaltodextrinase / maltogenic alpha-amylase / neopullulanase: lp_2757.
Sucrose => D-Glucose + D-Fructose. Sucrose + H2O <=> D-Fructose + D-Glucose (R00801, EC 3.2.1.10, 3.2.1.20, 3.2.1.26). Catalysed by oligo-1,6-glucosidase: lp_3627; alpha-glucosidase: malA1, lp_0189, lp_0193, agl, lp_3220; beta-fructofuranosidase: scrB (lp_0187).
D-Fructose => D-Fructose 6-phosphate. ATP + D-Fructose <=> ADP + D-Fructose 6-phosphate (R00760, EC 2.7.1.4). Catalysed by fructokinase: sacK1 (lp_0184), sacK2 (lp_3637).
Sucrose => Sucrose 6-phosphate. Sucrose + Protein N(pi)-phospho-L-histidine <=> Sucrose 6-phosphate + Protein histidine (R00811, EC 2.7.1.211). Catalysed by sucrose PTS system EIIBCA or EIIBC component: pts26BCA (lp_3219), pts32BC (lp_3522), pts1BCA (lp_0185).
Sucrose 6-phosphate => D-Fructose + D-Glucose 6-phosphate. Sucrose 6-phosphate + H2O <=> D-Fructose + D-Glucose 6-phosphate (R03921, EC 3.2.1.26). Catalysed by beta-fructofuranosidase: scrB.
Isomaltose => D-Glucose. Isomaltose + H2O <=> alpha-D-Glucose + D-Glucose (R01718, EC 3.2.1.10). Catalysed by oligo-1,6-glucosidase: lp_3627.

## Compounds on the reference map, across all species
UDP-glucose; D-Glucose; D-Fructose 6-phosphate; Sucrose; D-Glucose 6-phosphate; D-Fructose; D-Glucose 1-phosphate; Cellobiose; Maltose; Isomaltose; Starch; Dextran; GDP-glucose; ADP-glucose; CDP-glucose; beta-D-Glucose 1-phosphate; alpha,alpha'-Trehalose 6-phosphate; Amylose; Dextrin; Cellulose; beta-D-Glucoside; 1,3-beta-D-Glucan; Cyclomaltodextrin; alpha,alpha-Trehalose; alpha-D-Glucose 1,6-bisphosphate; Levanbiose; Cellodextrin; Maltodextrin; Sucrose 6'-phosphate; Maltose 6'-phosphate; (2,1-beta-D-Fructosyl)n; 6-Phospho-beta-D-glucosyl-(1,4)-D-glucose; 3-Ketosucrose; Levan; 1-alpha-D-[(1->4)-alpha-D-Glucosyl](n-1)-alpha-D-glucopyranoside; Sucrose 6-phosphate; alpha-Maltose 1-phosphate

## Modules complete in this genome
Glycogen biosynthesis, glucose-1P => glycogen/starch (M00854)
